A KEGG organism pathway
Organism: Pseudoalteromonas sp. NC201 (Prokaryotes > Bacteria > other Gammaproteobacteria > Pseudoalteromonas)
Genes are placed on KEGG's reference pathway by orthology. The organism may not use every step.

Reactions:
UDP-alpha-D-galactose <=> UDP-glucose. UDP-glucose <=> UDP-alpha-D-galactose (R00291, EC 5.1.3.2). Catalysed by UDP-glucose 4-epimerase: galE (PNC201_02465).
D-Galactonate => 2-Dehydro-3-deoxy-D-galactonate. D-Galactonate <=> 2-Dehydro-3-deoxy-D-galactonate + H2O (R03033, EC 4.2.1.6). Catalysed by galactonate dehydratase: dgoD (PNC201_15190).
D-Tagatose 6-phosphate <=> D-Tagatose 1,6-bisphosphate. D-Tagatose 6-phosphate + ATP <=> D-Tagatose 1,6-bisphosphate + ADP (R03236, EC 2.7.1.11). Catalysed by 6-phosphofructokinase 1: pfkA (PNC201_14070).
D-Tagatose 1,6-bisphosphate <=> Glycerone phosphate + D-Glyceraldehyde 3-phosphate (R01069, EC 4.1.2.40). Catalysed by D-tagatose-1,6-bisphosphate aldolase subunit GatZ/KbaZ: kbaZ (PNC201_17155).
D-Tagatose 6-phosphate <=> D-Tagatose 1,6-bisphosphate. CTP + D-Tagatose 6-phosphate <=> CDP + D-Tagatose 1,6-bisphosphate (R03237, EC 2.7.1.11). Catalysed by 6-phosphofructokinase 1: pfkA.
D-Tagatose 6-phosphate <=> D-Tagatose 1,6-bisphosphate. UTP + D-Tagatose 6-phosphate <=> UDP + D-Tagatose 1,6-bisphosphate (R03238, EC 2.7.1.11). Catalysed by 6-phosphofructokinase 1: pfkA.
D-Tagatose 6-phosphate <=> D-Tagatose 1,6-bisphosphate. ITP + D-Tagatose 6-phosphate <=> IDP + D-Tagatose 1,6-bisphosphate (R03239, EC 2.7.1.11). Catalysed by 6-phosphofructokinase 1: pfkA.
alpha-D-Glucose <=> alpha-D-Glucose 6-phosphate. ATP + alpha-D-Glucose <=> ADP + alpha-D-Glucose 6-phosphate (R01786, EC 2.7.1.2). Catalysed by glucokinase: glk (PNC201_07045); glucokinase: mak (PNC201_17620).
Sucrose => D-Glucose + D-Fructose. Sucrose + H2O <=> D-Fructose + D-Glucose (R00801, EC 3.2.1.20). Catalysed by alpha-glucosidase: PNC201_00565, malL (PNC201_07010).
D-Glucose 1-phosphate <=> UDP-glucose. UTP + D-Glucose 1-phosphate <=> Diphosphate + UDP-glucose (R00289, EC 2.7.7.9). Catalysed by UTP--glucose-1-phosphate uridylyltransferase: galU2 (PNC201_05605), galU1 (PNC201_02890).
D-Glucose 1-phosphate <=> alpha-D-Glucose 6-phosphate (R00959, EC 5.4.2.2). Catalysed by phosphoglucomutase: pgm (PNC201_08380).
N-Acetyl-D-galactosamine 6-phosphate => D-Galactosamine 6-phosphate. N-Acetyl-D-galactosamine 6-phosphate + H2O <=> D-Galactosamine 6-phosphate + Acetate (R05168, EC 3.5.1.-). Catalysed by N-acetylgalactosamine-6-phosphate deacetylase: nagA2 (PNC201_17140).
D-Galactosamine 6-phosphate => D-Tagatose 6-phosphate. D-Galactosamine 6-phosphate + H2O <=> D-Tagatose 6-phosphate + Ammonia (R08365, EC 3.5.99.-). Catalysed by D-galactosamine 6-phosphate deaminase/isomerase: agaS (PNC201_17150).

This pathway is Galactose metabolism - Pseudoalteromonas sp. NC201.
KEGG pathway psen00052
Class: Metabolism > Carbohydrate metabolism
